Cardiolipin Biosynthesis CL(18:0/14:0/22:5(7Z,10Z,13Z,16Z,19Z)/18:1(9Z)) (SMP0211998)

Organism: Homo sapiens
Category: Metabolite Pathway / Metabolic

Reactions among these elements:
1. Dihydroxyacetone phosphate + NADH => Glycerol 3-phosphate + NAD; enzyme: Glycerol-3-phosphate dehydrogenase [NAD(+)], cytoplasmic (GPD1)

Proteins:
Glycerol-3-phosphate dehydrogenase [NAD(+)], cytoplasmic (GPD1, P21695); 1-Acyl-sn-glycerol-3-phosphate acyltransferase epsilon (AGPAT5, Q9NUQ2); Phosphatidate cytidylyltransferase 2 (CDS2, O95674); CDP-diacylglycerol--glycerol-3-phosphate 3-phosphatidyltransferase, mitochondrial (PGS1, Q32NB8); Phosphatidylglycerophosphatase and protein-tyrosine phosphatase 1 (PTPMT1, Q8WUK0); Cardiolipin synthase (CRLS1, Q9UJA2); Glycerol-3-phosphate acyltransferase

Genes in the diagram:
GPAM

Metabolites:
CDP-DG(18:0/14:0); CDP-DG(22:5(7Z,10Z,13Z,16Z,19Z)/18:1(9Z)); Coenzyme A; Cytidine monophosphate; Cytidine triphosphate; Dihydroxyacetone phosphate; Glycerol 3-phosphate; Heptadecanoyl-CoA; Hydrogen Ion; LysoPA(18:0/0:0); NAD; NADH; PA(18:0/14:0); PG(16:0/16:0); PGP(18:0/14:0); Phosphate; Pyrophosphate; Tetradecanoyl-CoA ; Water

Description:
Cardiolipin (CL) is an important component of the inner mitochondrial membrane where it constitutes about 20% of the total lipid composition. It is essential for the optimal function of numerous enzymes that are involved in mitochondrial energy metabolism (Wikipedia). Cardiolipin biosynthesis occurs mainly in the mitochondria, but there also exists an alternative synthesis route for CDP-diacylglycerol that takes place in the endoplasmic reticulum. This second route may supplement this pathway. All membrane-localized enzymes are coloured dark green in the image. First, dihydroxyacetone phosphate (or glycerone phosphate) from glycolysis is used by the cytosolic enzyme glycerol-3-phosphate dehydrogenase [NAD(+)] to synthesize sn-glycerol 3-phosphate. Second, the mitochondrial outer membrane enzyme glycerol-3-phosphate acyltransferase esterifies an acyl-group to the sn-1 position of sn-glycerol 3-phosphate to form 1-acyl-sn-glycerol 3-phosphate (lysophosphatidic acid or LPA). Third, the enzyme 1-acyl-sn-glycerol-3-phosphate acyltransferase converts LPA into phosphatidic acid (PA or 1,2-diacyl-sn-glycerol 3-phosphate) by esterifying an acyl-group to the sn-2 position of the glycerol backbone. PA is then transferred to the inner mitochondrial membrane to continue cardiolipin synthesis. Fourth, magnesium-dependent phosphatidate cytidylyltransferase catalyzes the conversion of PA into CDP-diacylglycerol. Fifth, CDP-diacylglycerol--glycerol-3-phosphate 3-phosphatidyltransferase synthesizes phosphatidylglycerophosphate (PGP). Sixth, phosphatidylglycerophosphatase and protein-tyrosine phosphatase dephosphorylates PGP to form phosphatidylglycerol (PG). Last, cardiolipin synthase catalyzes the synthesis of cardiolipin by transferring a phosphatidyl group from a second CDP-diacylglycerol to PG. It requires a divalent metal cation cofactor.

References:
PMID 16678169, PMID 21173190, PMID 22409430, PMID 18238778, PMID 16460752, PMID 24549054, PMID 7772607, PMID 14702039, PMID 17974005